One subsystem of SR_RA_Cellulose (itsamit/BovineGut), a genome-scale metabolic model of an organism or community that the file does not name: 24 reactions and 17 genes.
The model file names no subsystems; reactions are grouped by the subsystem or pathway that their identifiers have in BiGG, VMH, KEGG or MetaCyc, so a group may be only a fragment of its pathway.

- Dihydroneopterin ⇌ Glycolaldehyde + 6-hydroxymethyl dihydropterin in the c0sr. 2 amino 4 hydroxy 6 D erythro 1 2 3 trihydroxypropyl 7 8 dihydropteridine glycolaldehyde lyase (EC 4.1.2.25), encoded by fig|6666666.1104745.peg.1171 or fig|6666666.1104745.peg.1994.
- ATP + 6-hydroxymethyl dihydropterin ⇌ AMP + H+ + 2-Amino-4-hydroxy-6-hydroxymethyl-7-8-dihydropteridinediphosphate in the c0sr. ATP 2 amino 4 hydroxy 6 hydroxymethyl 7 8 dihydropteridine 6 pyrophosphotransferase (EC 2.7.6.3), encoded by fig|6666666.1104745.peg.1995.
- ABEE + 2-Amino-4-hydroxy-6-hydroxymethyl-7-8-dihydropteridinediphosphate → PPi + H+ + Dihydropteroate in the c0sr. 2 amino 4 hydroxy 6 hydroxymethyl 7 8 dihydropteridine diphosphate 4 aminobenzoate 2 amino 4 hydroxydihydropteridine 6 methenyltransferase (EC 2.5.1.15), encoded by fig|6666666.1104745.peg.1993 or fig|6666666.1104745.peg.2921.
- ABEE + 6-hydroxymethyl dihydropterin ⇌ H2O + Dihydropteroate in the c0sr. 2 amino 4 hydroxy 6 hydroxymethyl 7 8 dihydropteridine 4 aminobenzoate 2 amino 4 hydroxydihydropteridine 6 methenyltransferase (EC 2.5.1.15), encoded by fig|6666666.1104745.peg.1993 or fig|6666666.1104745.peg.2921.
- ATP + L-Glutamate + Dihydropteroate → ADP + Phosphate + H+ + Dihydrofolate in the c0sr. 7,8-dihydropteroate:L-glutamate ligase (ADP-forming) (EC 6.3.2.12, 6.3.2.17), encoded by (fig|6666666.1104745.peg.903) and (fig|6666666.1104745.peg.903).
- L-Glutamine + Chorismate ⇌ ADC + L-Glutamate in the c0sr. chorismate:L-glutamine aminotransferase (EC 2.6.1.85), encoded by fig|6666666.1104745.peg.2462.
- ATP + L-Glutamate + Tetrahydrofolate → THF-L-glutamate + ADP + Phosphate + H+ in the c0sr. Tetrahydrofolate:L-glutamate gamma-ligase (ADP-forming) (EC 6.3.2.17), encoded by (fig|6666666.1104745.peg.903) and (fig|6666666.1104745.peg.903).
- H2O + GTP → Formamidopyrimidine nucleoside triphosphate in the c0sr. GTP 8 9 hydrolase (EC 3.5.4.16), encoded by fig|6666666.1104745.peg.1992 or fig|6666666.1104745.peg.2428.
- Formamidopyrimidine nucleoside triphosphate + H2O ⇌ 2,5-Diaminopyrimidine nucleoside triphosphate + Formate + H+ in the c0sr. formamidopyrimidine nucleoside triphosphate amidohydrolase (EC 3.5.4.16), encoded by fig|6666666.1104745.peg.1992 or fig|6666666.1104745.peg.2428.
- 2,5-Diaminopyrimidine nucleoside triphosphate ⇌ 2,5-Diamino-6-(5'-triphosphoryl-3',4'-trihydroxy-2'-oxopentyl)- amino-4-oxopyrimidine in the c0sr. 2 5 Diaminopyrimidine nucleoside triphosphate mutase (EC 3.5.4.16), encoded by fig|6666666.1104745.peg.1992 or fig|6666666.1104745.peg.2428.
- 2,5-Diamino-6-(5'-triphosphoryl-3',4'-trihydroxy-2'-oxopentyl)- amino-4-oxopyrimidine → 7,8-Dihydroneopterin 3'-triphosphate + H2O in the c0sr. 2 Amino 4 hydroxy 6 erythro 1 2 3 trihydroxypropyl dihydropteridine triphosphate hydrolase (EC 3.5.4.16), encoded by fig|6666666.1104745.peg.1992 or fig|6666666.1104745.peg.2428.
- H2O + GTP → Formamidopyrimidine nucleoside triphosphate in the c0ra. GTP 8 9 hydrolase (EC 3.5.4.16), encoded by fig|6666666.1104744.peg.228.
- Formamidopyrimidine nucleoside triphosphate + H2O ⇌ 2,5-Diaminopyrimidine nucleoside triphosphate + Formate + H+ in the c0ra. formamidopyrimidine nucleoside triphosphate amidohydrolase (EC 3.5.4.16), encoded by fig|6666666.1104744.peg.228.
- 2,5-Diaminopyrimidine nucleoside triphosphate ⇌ 2,5-Diamino-6-(5'-triphosphoryl-3',4'-trihydroxy-2'-oxopentyl)- amino-4-oxopyrimidine in the c0ra. 2 5 Diaminopyrimidine nucleoside triphosphate mutase (EC 3.5.4.16), encoded by fig|6666666.1104744.peg.228.
- 2,5-Diamino-6-(5'-triphosphoryl-3',4'-trihydroxy-2'-oxopentyl)- amino-4-oxopyrimidine → 7,8-Dihydroneopterin 3'-triphosphate + H2O in the c0ra. 2 Amino 4 hydroxy 6 erythro 1 2 3 trihydroxypropyl dihydropteridine triphosphate hydrolase (EC 3.5.4.16), encoded by fig|6666666.1104744.peg.228.
- 3 H2O + 7,8-Dihydroneopterin 3'-triphosphate → Dihydroneopterin + 3 Phosphate + 3 H+ in the c0ra. 2 Amino 4 hydroxy 6 erythro 1 2 3 trihydroxypropyl dihydropteridine triphosphate phosphohydrolase alkaline optimum (EC 3.1.3.1), encoded by fig|6666666.1104744.peg.968 or fig|6666666.1104744.peg.2082.
- Dihydroneopterin ⇌ 6-hydroxymethyl dihydropterin in the c0ra. 2-amino-4-hydroxy-6-(D-erythro-1,2,3-trihydroxypropyl)-7,8-dihydropteridine glycolaldehyde-lyase (EC 4.1.2.25), no gene assigned.
- 6-hydroxymethyl dihydropterin + ATP ⇌ AMP + H+ + 2-Amino-4-hydroxy-6-hydroxymethyl-7-8-dihydropteridinediphosphate in the c0ra. ATP 2 amino 4 hydroxy 6 hydroxymethyl 7 8 dihydropteridine 6 pyrophosphotransferase (EC 2.7.6.3), encoded by fig|6666666.1104744.peg.2084.
- ABEE + 2-Amino-4-hydroxy-6-hydroxymethyl-7-8-dihydropteridinediphosphate → PPi + H+ + Dihydropteroate in the c0ra. 2 amino 4 hydroxy 6 hydroxymethyl 7 8 dihydropteridine diphosphate 4 aminobenzoate 2 amino 4 hydroxydihydropteridine 6 methenyltransferase (EC 2.5.1.15), encoded by fig|6666666.1104744.peg.2083 or fig|6666666.1104744.peg.405.
- ABEE + 6-hydroxymethyl dihydropterin ⇌ H2O + Dihydropteroate in the c0ra. 2 amino 4 hydroxy 6 hydroxymethyl 7 8 dihydropteridine 4 aminobenzoate 2 amino 4 hydroxydihydropteridine 6 methenyltransferase (EC 2.5.1.15), encoded by fig|6666666.1104744.peg.2083 or fig|6666666.1104744.peg.405.
- ATP + L-Glutamate + Dihydropteroate → ADP + Phosphate + H+ + Dihydrofolate in the c0ra. 7,8-dihydropteroate:L-glutamate ligase (ADP-forming) (EC 6.3.2.12, 6.3.2.17), encoded by (fig|6666666.1104744.peg.2605 or fig|6666666.1104744.peg.1463) and (fig|6666666.1104744.peg.2605 or fig|6666666.1104744.peg.1463).
- L-Glutamine + Chorismate ⇌ ADC + L-Glutamate in the c0ra. chorismate:L-glutamine aminotransferase (EC 2.6.1.85), no gene assigned.
- ATP + L-Glutamate + Tetrahydrofolate → THF-L-glutamate + ADP + Phosphate + H+ in the c0ra. Tetrahydrofolate:L-glutamate gamma-ligase (ADP-forming) (EC 6.3.2.17), encoded by (fig|6666666.1104744.peg.2605 or fig|6666666.1104744.peg.1463) and (fig|6666666.1104744.peg.1463 or fig|6666666.1104744.peg.2605).
- ADC → Pyruvate + H+ + ABEE in the c0ra. 4-amino-4-deoxychorismate pyruvate-lyase (EC 4.1.3.38), no gene assigned.

Genes: fig|6666666.1104745.peg.1993, fig|6666666.1104745.peg.2921, fig|6666666.1104745.peg.1171, fig|6666666.1104745.peg.1994, fig|6666666.1104745.peg.1992, fig|6666666.1104745.peg.2428, fig|6666666.1104745.peg.1995, fig|6666666.1104745.peg.2462, fig|6666666.1104745.peg.903, fig|6666666.1104744.peg.2083, fig|6666666.1104744.peg.405, fig|6666666.1104744.peg.228, fig|6666666.1104744.peg.2084, fig|6666666.1104744.peg.968, fig|6666666.1104744.peg.2082, fig|6666666.1104744.peg.2605, fig|6666666.1104744.peg.1463

Subsystem: Folate biosynthesis